SRR9275445.asm1 (Gibbons-Lab/2021_microbiome_course_data): Alternate Carbon Metabolism
Organism: an organism or community that the file does not name
109 reactions and 81 genes.
The model file names no subsystems; reactions are grouped by the subsystem or pathway that their identifiers have in BiGG, VMH, KEGG or MetaCyc, so a group may be only a fragment of its pathway.

1. S-Propane-1,2-diol facilitated transport (12PPDt)
   (S)-Propane-1,2-diol [extracellular space] <-> (S)-Propane-1,2-diol [cytosol]
   Genes: k141_63_9
   MetaNetX MNXR94684

2. Lacaldehyde reductase (S-propane-1,2-diol forming) (LCARS), EC 1.1.1.77
   H+ + L-Lactaldehyde + Nicotinamide adenine dinucleotide - reduced <-> (S)-Propane-1,2-diol + Nicotinamide adenine dinucleotide  (cytosol)
   Genes: k141_15_10 or k141_33_2 or k141_52_15 or k141_67_131
   Rhea 15933, 15934; KEGG R02258; MetaNetX MNXR95714

3. 1,3-propanediol dehydrogenase (13PPDH2)
   3-Hydroxypropanal + H+ + Nicotinamide adenine dinucleotide phosphate - reduced <-> 1,3-Propanediol + Nicotinamide adenine dinucleotide phosphate  (cytosol)
   Genes: k141_52_15

4. 2-dehydro-3-deoxy-D-arabinonate Aldolase (2DDARAA)
   2-dehydro-3-deoxy-D-arabinonate <-> Glycolaldehyde + Pyruvate  (cytosol)
   Genes: k141_65_22

5. 2-dehydro-D-gluconate reductase (NADH) (2DGLCNRx)
   2-Dehydro-D-gluconate + H+ + Nicotinamide adenine dinucleotide - reduced -> D-Gluconate + Nicotinamide adenine dinucleotide  (cytosol)
   Genes: k141_16_2
   Rhea 27910, 27911; MetaNetX MNXR94783

6. 5-keto-D-gluconate 5-reductase (5DKGR)
   D-Gluconate + Nicotinamide adenine dinucleotide <-> 5-Dehydro-D-gluconate + H+ + Nicotinamide adenine dinucleotide - reduced  (cytosol)
   Genes: k141_7_12

7. 5-dehydro-D-gluconate reductase (5DGLCNR), EC 1.1.1.69
   5-Dehydro-D-gluconate + H+ + Nicotinamide adenine dinucleotide phosphate - reduced -> D-Gluconate + Nicotinamide adenine dinucleotide phosphate  (cytosol)
   Genes: k141_7_12
   Rhea 23936, 23937; KEGG R01740; MetaNetX MNXR95065

8. Gluconokinase (GNK), EC 2.7.1.12
   ATP + D-Gluconate -> 6-Phospho-D-gluconate + ADP + H+  (cytosol)
   Genes: k141_63_152 or k141_70_29
   Rhea 19433, 19434; KEGG R01737; MetaNetX MNXR100390

9. Phosphogluconate phosphatase (GNP)
   6-Phospho-D-gluconate + H2O -> D-Gluconate + Phosphate  (cytosol)
   Genes: k141_58_28

10. L-idonate 5-dehydrogenase (IDOND), EC 1.1.1.264, 1.1.1.366
   5-Dehydro-D-gluconate + H+ + Nicotinamide adenine dinucleotide - reduced <-> L-Idonate + Nicotinamide adenine dinucleotide  (cytosol)
   Rhea 21172, 21173; KEGG R05683; MetaNetX MNXR100801

11. 2-dehydro-D-gluconate reductase (NADPH) (2DGLCNRy), EC 1.1.1.215
   2-Dehydro-D-gluconate + H+ + Nicotinamide adenine dinucleotide phosphate - reduced -> D-Gluconate + Nicotinamide adenine dinucleotide phosphate  (cytosol)
   Genes: k141_16_2
   Rhea 16653, 16654; KEGG R01739; MetaNetX MNXR94784

12. N-Acetylneuraminate lyase (ACNML), EC 4.1.3.3
   N-Acetylneuraminate -> N-Acetyl-D-mannosamine + Pyruvate  (cytosol)
   Genes: k141_65_22
   Rhea 23296, 23297; KEGG R01811; MetaNetX MNXR95296

13. N-acetyl-D-mannosamine kinase (AMANK), EC 2.7.1.60
   N-Acetyl-D-mannosamine + ATP -> N-Acetyl-D-mannosamine 6-phosphate + ADP + H+  (cytosol)
   Genes: k141_46_29 or k141_46_59
   Rhea 25253, 25254; KEGG R02705; MetaNetX MNXR95805

14. N-acetylmannosamine 6-phosphate epimerase (AMANAPEr), EC 5.1.3.9
   N-Acetyl-D-mannosamine 6-phosphate <-> N-Acetyl-D-glucosamine 6-phosphate  (cytosol)
   Rhea 25257, 25258; KEGG R02087; MetaNetX MNXR95804

15. N-acetylglucosamine-6-phosphate deacetylase (AGDC), EC 3.5.1.25
   N-Acetyl-D-glucosamine 6-phosphate + H2O -> Acetate + D-Glucosamine 6-phosphate  (cytosol)
   Genes: k141_42_63 or k141_62_26
   Rhea 22936, 22937; KEGG R02059; MetaNetX MNXR95528

16. Glucosamine-6-phosphate deaminase (G6PDA), EC 3.5.99.6
   D-Glucosamine 6-phosphate + H2O -> D-Fructose 6-phosphate + Ammonium  (cytosol)
   Genes: k141_42_62
   KEGG R00765; MetaNetX MNXR99905

17. D-fructose 6-phosphate phosphatase (F6PP)
   D-Fructose 6-phosphate + H2O -> D-Fructose + Phosphate  (cytosol)
   Genes: k141_67_47
   MetaNetX MNXR99077

18. Hexokinase (D-fructose:ATP) (HEX7), EC 2.7.1.1, 2.7.1.4
   ATP + D-Fructose -> ADP + D-Fructose 6-phosphate + H+  (cytosol)
   Genes: k141_11_29 or k141_42_58 or k141_42_60 or k141_46_57 or k141_52_12
   KEGG R00867; MetaNetX MNXR100614

19. Mannose-6-phosphate isomerase (MAN6PI), EC 5.3.1.8
   D-Mannose 6-phosphate <-> D-Fructose 6-phosphate  (cytosol)
   Genes: k141_32_23 or k141_54_15
   KEGG R01819; MetaNetX MNXR101382

20. Sorbitol-6-phosphate dehydrogenase (SBTPD), EC 1.1.1.140
   Nicotinamide adenine dinucleotide + D-Sorbitol 6-phosphate <-> D-Fructose 6-phosphate + H+ + Nicotinamide adenine dinucleotide - reduced  (cytosol)
   Rhea 19837, 19838; KEGG R05607; MetaNetX MNXR104285

21. Xylose isomerase (XYLI2), EC 5.3.1.5
   D-Glucose <-> D-Fructose  (cytosol)
   Genes: k141_46_44
   Rhea 28546, 28547; KEGG R00307; MetaNetX MNXR105254

22. Adenosine hydrolase (ADNUC), EC 3.2.2.1, 3.2.2.7, 3.2.2.8
   Adenosine + H2O -> Adenine + D-Ribose  (cytosol)
   Genes: k141_52_13 or k141_63_117
   Rhea 18669, 18670; KEGG R01245; MetaNetX MNXR95459

23. Ribokinase (RBK), EC 2.7.1.15
   ATP + D-Ribose -> ADP + H+ + Alpha-D-Ribose 5-phosphate  (cytosol)
   Genes: k141_11_29 or k141_52_16 or k141_52_6
   MetaNetX MNXR103431

24. Phosphopentomutase (PPM), EC 5.4.2.2, 5.4.2.7
   Alpha-D-Ribose 1-phosphate <-> Alpha-D-Ribose 5-phosphate  (cytosol)
   Genes: k141_15_54 or k141_65_16
   MetaNetX MNXR103115

25. Ribose 5-phosphate phosphatase (R5PP)
   H2O + Alpha-D-Ribose 5-phosphate -> Phosphate + D-Ribose  (cytosol)
   Genes: k141_67_47
   MetaNetX MNXR103410

26. Alcohol dehydrogenase (methanol) (ALCD1), EC 1.1.1.244
   Methanol + Nicotinamide adenine dinucleotide <-> Formaldehyde + H+ + Nicotinamide adenine dinucleotide - reduced  (cytosol)
   Genes: k141_15_10 or k141_33_2
   Rhea 19401, 19402; KEGG R00605; MetaNetX MNXR95708

27. Alcohol dehydrogenase (butanol) (ALCD4), EC 1.1.1.-
   Butanol + Nicotinamide adenine dinucleotide <-> Butanal + H+ + Nicotinamide adenine dinucleotide - reduced  (cytosol)
   Genes: k141_15_10 or k141_15_105
   Rhea 33199, 33200; KEGG R03544; MetaNetX MNXR95728

28. Aldehyde dehydrogenase (butanal, NAD) (ALDD4)
   Butanal + H2O + Nicotinamide adenine dinucleotide -> Butyrate (n-C4:0) + 2 H+ + Nicotinamide adenine dinucleotide - reduced  (cytosol)
   Genes: k141_67_131
   MetaNetX MNXR95755

29. Aldehyde dehydrogenase (phenylacetaldehyde, NAD) (ALDD19xr), EC 1.2.1.39, 1.2.1.5
   H2O + Nicotinamide adenine dinucleotide + Phenylacetaldehyde <-> 2 H+ + Nicotinamide adenine dinucleotide - reduced + Phenylacetic acid  (cytosol)
   Genes: k141_67_131
   Rhea 21392, 21393; KEGG R02536; MetaNetX MNXR95743

30. Aldehyde dehydrogenase (propanal, NADP) (ALDD3y)
   H2O + Nicotinamide adenine dinucleotide phosphate + Propanal -> 2 H+ + Nicotinamide adenine dinucleotide phosphate - reduced + Propionate (n-C3:0)  (cytosol)
   Genes: k141_52_15
   MetaNetX MNXR95754

31. Propionate kinase (PPAKr), EC 2.7.2.15
   ADP + Propanoyl phosphate <-> ATP + Propionate (n-C3:0)  (cytosol)
   Genes: k141_48_36
   MetaNetX MNXR95897

32. L-arabinose isomerase (ARAI), EC 5.3.1.4, 5.3.1.5
   L-Arabinose <-> L-Ribulose  (cytosol)
   Genes: k141_63_154
   MetaNetX MNXR95922

33. L-ribulokinase (L-ribulose) (RBK_L1), EC 2.7.1.16
   ATP + L-Ribulose -> ADP + H+ + L-Ribulose 5-phosphate  (cytosol)
   Genes: k141_42_2 or k141_63_152
   Rhea 22072, 22073; KEGG R02439; MetaNetX MNXR103433

34. L-ribulose-phosphate 4-epimerase (RBP4E), EC 5.1.3.4
   L-Ribulose 5-phosphate <-> D-Xylulose 5-phosphate  (cytosol)
   Genes: k141_38_8 or k141_63_153
   Rhea 22368, 22369; KEGG R05850; MetaNetX MNXR103434

35. L-ascorbate 6-phosphate lactonase (ASCBPL), EC 3.1.1.-
   L-ascorbate-6-phosphate + H2O -> 3-keto-L-gulonate-6-phosphate + H+  (cytosol)
   Rhea 28803, 28804; KEGG R07677; MetaNetX MNXR138067

36. 3-keto-L-gulonate 6-phosphate decarboxylase (KG6PDC), EC 4.1.1.85
   3-keto-L-gulonate-6-phosphate + H+ -> CO2 + L-Xylulose 5-phosphate  (cytosol)
   Rhea 14353, 14354; KEGG R07125; MetaNetX MNXR100935

37. L-xylulose 5-phosphate 3-epimerase (X5PL3E), EC 5.-.-.-, 5.1.3.22
   L-Xylulose 5-phosphate -> L-Ribulose 5-phosphate  (cytosol)
   Rhea 18497, 18498; KEGG R03244; MetaNetX MNXR105224

38. 6-phospho-beta-glucosidase (BGLA1)
   6-Phospho-beta-D-glucosyl-(1,4)-D-glucose + H2O -> D-Glucose 6-phosphate + D-Glucose  (cytosol)
   MetaNetX MNXR96242

39. Phosphoglucomutase (PGMT), EC 5.4.2.2, 5.4.2.5, 5.4.2.8
   D-Glucose 1-phosphate <-> D-Glucose 6-phosphate  (cytosol)
   Genes: k141_15_54 or k141_65_16
   KEGG R08639; MetaNetX MNXR102548

40. 3,5-cyclic-nucleotide phosphodiesterase (CDGUNPD)
   Cyclic diguanosine monophosphate + H2O -> 5-Phosphoguanylyl(3->5)guanosine + H+  (cytosol)
   Genes: k141_27_33
   MetaNetX MNXR96524

41. Cytidine hydrolase (CYTDH), EC 3.2.2.3, 3.2.2.8
   Cytidine + H2O -> Cytosine + D-Ribose  (cytosol)
   Genes: k141_52_13
   Rhea 27958, 27959; KEGG R02137; MetaNetX MNXR97040

42. Diacetylchitobiose-6-phosphate hydrolase (DC6PH)
   Diacetylchitobiose-6-phosphate + H2O -> N-Acetyl-D-glucosamine 6-phosphate + N-Acetyl-D-glucosamine  (cytosol)
   MetaNetX MNXR96671

43. 2,5-diketo-D-gluconate reductase (DKGLCNR1)
   2,5-diketo-D-gluconate + H+ + Nicotinamide adenine dinucleotide phosphate - reduced -> 2-Dehydro-L-gulonate + Nicotinamide adenine dinucleotide phosphate  (cytosol)
   Genes: k141_42_1 or k141_46_49 or k141_63_171
   MetaNetX MNXR97489

44. 2-dehydro-L-gulonate reductase (NADH) (2DGULRx)
   2-Dehydro-L-gulonate + H+ + Nicotinamide adenine dinucleotide - reduced -> L-Idonate + Nicotinamide adenine dinucleotide  (cytosol)
   Genes: k141_16_2
   MetaNetX MNXR94787

45. 2-dehydro-L-gulonate reductase (NADPH) (2DGULRy)
   2-Dehydro-L-gulonate + H+ + Nicotinamide adenine dinucleotide phosphate - reduced -> L-Idonate + Nicotinamide adenine dinucleotide phosphate  (cytosol)
   Genes: k141_16_2
   MetaNetX MNXR94788

46. 2,5-diketo-D-gluconate reductase (NADH) (DKGLCNR2x)
   2,5-diketo-D-gluconate + H+ + Nicotinamide adenine dinucleotide - reduced -> 5-Dehydro-D-gluconate + Nicotinamide adenine dinucleotide  (cytosol)
   Genes: k141_16_2
   Rhea 30103, 30104; MetaNetX MNXR97490

47. 2,5-diketo-D-gluconate reductase (NADPH) (DKGLCNR2y), EC 1.1.1.215
   2,5-diketo-D-gluconate + H+ + Nicotinamide adenine dinucleotide phosphate - reduced -> 5-Dehydro-D-gluconate + Nicotinamide adenine dinucleotide phosphate  (cytosol)
   Genes: k141_16_2
   Rhea 27634, 27635; KEGG R08879; MetaNetX MNXR97491

48. Deoxyribokinase (DRBK), EC 2.7.1.15
   ATP + Deoxyribose -> 2-Deoxy-D-ribose 5-phosphate + ADP + H+  (cytosol)
   Genes: k141_11_29 or k141_52_16 or k141_52_6
   KEGG R02750; MetaNetX MNXR97781

49. Deoxyribose-phosphate aldolase (DRPA), EC 4.1.2.4
   2-Deoxy-D-ribose 5-phosphate -> Acetaldehyde + Glyceraldehyde 3-phosphate  (cytosol)
   Rhea 12821, 12822; KEGG R01066; MetaNetX MNXR97787

50. Aldehyde dehydrogenase (acetaldehyde, NAD) (ALDD2x), EC 1.2.1.3, 1.2.1.5
   Acetaldehyde + H2O + Nicotinamide adenine dinucleotide -> Acetate + 2 H+ + Nicotinamide adenine dinucleotide - reduced  (cytosol)
   Genes: k141_67_131
   Rhea 25294, 25295; KEGG R00710; MetaNetX MNXR95749

51. Aldehyde dehydrogenase (acetaldehyde, NADP) (ALDD2y), EC 1.2.1.-, 1.2.1.4, 1.2.1.5
   Acetaldehyde + H2O + Nicotinamide adenine dinucleotide phosphate -> Acetate + 2 H+ + Nicotinamide adenine dinucleotide phosphate - reduced  (cytosol)
   Genes: k141_52_15 or k141_67_131
   Rhea 25298, 25299; KEGG R00711; MetaNetX MNXR95750

52. Glyceraldehyde-3-phosphate phosphatase (GAPP)
   Glyceraldehyde 3-phosphate + H2O -> D-Glyceraldehyde + Phosphate  (cytosol)
   Genes: k141_67_47

53. Alcohol dehydrogenase (glycerol) (ALCD19), EC 1.1.1.21, 1.1.1.72
   D-Glyceraldehyde + H+ + Nicotinamide adenine dinucleotide - reduced <-> Glycerol + Nicotinamide adenine dinucleotide  (cytosol)
   Genes: k141_15_10 or k141_15_105 or k141_33_2 or k141_52_15 or k141_67_95
   Rhea 30027, 30028; KEGG R01036; MetaNetX MNXR95709

54. Glycerol dehydrogenase (GLYCDx), EC 1.1.1.6
   Glycerol + Nicotinamide adenine dinucleotide -> Dihydroxyacetone + H+ + Nicotinamide adenine dinucleotide - reduced  (cytosol)
   Genes: k141_52_15
   Rhea 13769, 13770; KEGG R01034; MetaNetX MNXR100326

55. Dihydroxyacetone phosphotransferase (DHAPT), EC 2.7.1.121
   Dihydroxyacetone + Phosphoenolpyruvate -> Dihydroxyacetone phosphate + Pyruvate  (cytosol)
   Genes: k141_63_8 or (k141_63_7 and k141_63_8)
   Rhea 18381, 18382; KEGG R01012; MetaNetX MNXR97364

56. Alkaline phosphatase (ALKP), EC 3.1.3.1, 3.1.3.2
   Dihydroxyacetone phosphate + H2O -> Dihydroxyacetone + Phosphate  (cytosol)
   Genes: k141_27_58
   Rhea 51728, 51729; KEGG R01010; MetaNetX MNXR95764

57. L-fuculose 1-phosphate aldolase (FCLPA), EC 4.1.2.17
   L-Fuculose 1-phosphate <-> Dihydroxyacetone phosphate + L-Lactaldehyde  (cytosol)
   Genes: k141_63_153
   Rhea 12933, 12934; KEGG R02262; MetaNetX MNXR99470

58. Glycerol-3-phosphate dehydrogenase (NADP) (G3PD2), EC 1.1.1.94
   Glycerol 3-phosphate + Nicotinamide adenine dinucleotide phosphate <-> Dihydroxyacetone phosphate + H+ + Nicotinamide adenine dinucleotide phosphate - reduced  (cytosol)
   Genes: k141_63_80
   Rhea 11096, 11097; KEGG R00844; MetaNetX MNXR99877

59. Lactaldehyde dehydrogenase (LCADi), EC 1.2.1.22
   H2O + L-Lactaldehyde + Nicotinamide adenine dinucleotide -> 2 H+ + L-Lactate + Nicotinamide adenine dinucleotide - reduced  (cytosol)
   Genes: k141_67_131
   Rhea 14277, 14278; KEGG R01446; MetaNetX MNXR101018

60. Lacaldehyde reductase (S-propane-1,2-diol forming) (LCARSyi)
   H+ + L-Lactaldehyde + Nicotinamide adenine dinucleotide phosphate - reduced -> (S)-Propane-1,2-diol + Nicotinamide adenine dinucleotide phosphate  (cytosol)
   Genes: k141_33_2

61. Glycerol kinase (GLYK), EC 2.7.1.30
   ATP + Glycerol -> ADP + Glycerol 3-phosphate + H+  (cytosol)
   Genes: k141_42_2
   Rhea 21644, 21645; KEGG R00847; MetaNetX MNXR100348

62. D-fructose 1-phosphate phosphatase (F1PP)
   D-Fructose 1-phosphate + H2O -> D-Fructose + Phosphate  (cytosol)
   Genes: k141_67_47

63. Beta-fructofuranosidase (FFSD), EC 3.2.1.26
   H2O + Sucrose 6-phosphate -> D-Fructose + D-Glucose 6-phosphate  (cytosol)
   Genes: k141_16_71
   KEGG R03921; MetaNetX MNXR99590

64. A-galactosidase (melibiose) (GALS3), EC 3.2.1.22
   H2O + Melibiose -> D-Galactose + D-Glucose  (cytosol)
   Genes: k141_14_7 or k141_16_23
   MetaNetX MNXR138470

65. Galactokinase (GALKr), EC 2.7.1.6
   ATP + D-Galactose <-> ADP + Alpha-D-Galactose 1-phosphate + H+  (cytosol)
   Genes: k141_65_42
   Rhea 13553, 13554; KEGG R01092; MetaNetX MNXR99985

66. UDPglucose--hexose-1-phosphate uridylyltransferase (UGLT), EC 2.7.7.12
   Alpha-D-Galactose 1-phosphate + UDPglucose <-> D-Glucose 1-phosphate + UDPgalactose  (cytosol)
   Genes: k141_65_43
   Rhea 13989, 13990; KEGG R00955; MetaNetX MNXR143436

67. Maltodextrin phosphorylase (maltopentaose) (MLTP1), EC 2.4.1.1
   Maltopentaose + Phosphate <-> D-Glucose 1-phosphate + Maltotetraose  (cytosol)
   Genes: k141_4_2
   Rhea 29647, 29648; MetaNetX MNXR101632

68. Maltodextrin phosphorylase (maltohexaose) (MLTP2), EC 2.4.1.1
   Maltohexaose + Phosphate <-> D-Glucose 1-phosphate + Maltopentaose  (cytosol)
   Genes: k141_4_2
   Rhea 29683, 29684; MetaNetX MNXR101633

69. Maltodextrin phosphorylase (maltoheptaose) (MLTP3), EC 2.4.1.1
   Maltoheptaose + Phosphate <-> D-Glucose 1-phosphate + Maltohexaose  (cytosol)
   Genes: k141_4_2
   MetaNetX MNXR101634

70. Amylomaltase (maltohexaose) (AMALT4), EC 2.4.1.25
   Maltose + Maltohexaose -> D-Glucose + Maltoheptaose  (cytosol)
   Genes: k141_15_110 or k141_58_13
   MetaNetX MNXR95803

71. Maltodextrin glucosidase (maltoheptaose) (MLTG5), EC 3.2.1.20
   H2O + Maltoheptaose -> D-Glucose + Maltohexaose  (cytosol)
   Genes: k141_14_21 or k141_16_23 or k141_47_60
   MetaNetX MNXR101623

72. Maltodextrin glucosidase (maltohexaose) (MLTG4), EC 3.2.1.20
   H2O + Maltohexaose -> D-Glucose + Maltopentaose  (cytosol)
   Genes: k141_14_21 or k141_16_23 or k141_47_60
   MetaNetX MNXR101622

73. Amylomaltase (maltopentaose) (AMALT3), EC 2.4.1.25
   Maltose + Maltopentaose -> D-Glucose + Maltohexaose  (cytosol)
   Genes: k141_15_110 or k141_58_13
   MetaNetX MNXR95802

74. Maltodextrin glucosidase (maltopentaose) (MLTG3), EC 3.2.1.20, 3.2.1.74
   H2O + Maltopentaose -> D-Glucose + Maltotetraose  (cytosol)
   Genes: k141_14_21 or k141_16_23 or k141_47_60
   MetaNetX MNXR101621

75. Amylomaltase (maltotetraose) (AMALT2), EC 2.4.1.25
   Maltose + Maltotetraose -> D-Glucose + Maltopentaose  (cytosol)
   Genes: k141_15_110 or k141_58_13
   MetaNetX MNXR95801

76. Maltodextrin glucosidase (maltotetraose) (MLTG2)
   H2O + Maltotetraose -> D-Glucose + Maltotriose  (cytosol)
   Genes: k141_14_21 or k141_16_23 or k141_47_60
   MetaNetX MNXR101620

77. Amylomaltase (maltotriose) (AMALT1), EC 2.4.1.25
   Maltose + Maltotriose -> D-Glucose + Maltotetraose  (cytosol)
   Genes: k141_15_110 or k141_58_13
   MetaNetX MNXR95800

78. Maltodextrin glucosidase (maltotriose) (MLTG1), EC 3.2.1.20
   H2O + Maltotriose -> D-Glucose + Maltose  (cytosol)
   Genes: k141_14_21 or k141_16_23 or k141_47_60
   MetaNetX MNXR101619

79. Maltose trehalose isomerase (MTI), EC 5.4.99.16
   Trehalose <-> Maltose  (cytosol)
   Genes: k141_14_19 or k141_14_21 or k141_58_11
   Rhea 15145, 15146; KEGG R01557, R06218; MetaNetX MNXR101757

80. UDPglucose 4-epimerase (UDPG4E), EC 5.1.3.2
   UDPglucose <-> UDPgalactose  (cytosol)
   Genes: k141_15_14 or k141_15_41 or k141_51_10 or k141_63_190
   Rhea 22168, 22169; KEGG R00291; MetaNetX MNXR143428

81. Galactitol-1-phosphate dehydrogenase (GLTPD), EC 1.1.1.251
   Galactitol 1-phosphate + Nicotinamide adenine dinucleotide <-> H+ + Nicotinamide adenine dinucleotide - reduced + D-Tagatose 6-phosphate  (cytosol)
   Genes: k141_67_95
   KEGG R05571; MetaNetX MNXR100275

82. 3-hydroxyadipyl-CoA dehydrogenase (NAD+) (HADPCOADH3), EC 1.1.1.157, 1.1.1.35
   (3S)-3-Hydroxyadipyl-CoA + Nicotinamide adenine dinucleotide <-> H+ + Nicotinamide adenine dinucleotide - reduced + 3-Oxoadipyl-CoA  (cytosol)
   Genes: k141_16_24
   Rhea 34851, 34852; KEGG R06941; MetaNetX MNXR100555

83. Hydroxypyruvate reductase (NADH) (HPYRRx), EC 1.1.1.26, 1.1.1.29, 1.1.1.81
   H+ + Hydroxypyruvate + Nicotinamide adenine dinucleotide - reduced -> (R)-Glycerate + Nicotinamide adenine dinucleotide  (cytosol)
   Genes: k141_15_113 or k141_16_2 or k141_42_17 or k141_42_22
   Rhea 17905, 17906; KEGG R01388; MetaNetX MNXR100325

84. Hydroxypyruvate reductase (NADPH) (HPYRRy), EC 1.1.1.79, 1.1.1.81
   H+ + Hydroxypyruvate + Nicotinamide adenine dinucleotide phosphate - reduced -> (R)-Glycerate + Nicotinamide adenine dinucleotide phosphate  (cytosol)
   Genes: k141_16_2 or k141_42_22
   Rhea 18657, 18658; KEGG R01392; MetaNetX MNXR100336

85. Myo-Inositol:oxygen oxidoreductase (INOSTO), EC 1.13.99.1
   Myo-Inositol + O2 <-> D-Glucuronate + H2O + H+  (cytosol)
   Rhea 23696, 23697; KEGG R01184; MetaNetX MNXR100839

86. B-galactosidase (LACZ), EC 3.2.1.108, 3.2.1.23
   H2O + Lactose -> D-Galactose + D-Glucose  (cytosol)
   Genes: k141_18_5 or k141_48_31 or k141_67_175
   Rhea 10076, 10077; KEGG R01100, R06114; MetaNetX MNXR101000

87. B-galactosidase (LACZpp), EC 3.2.1.108, 3.2.1.23
   H2O + Lactose -> D-Galactose + D-Glucose  (periplasm)
   Genes: k141_18_5
   Rhea 10076, 10077; KEGG R01100, R06114; MetaNetX MNXR101000

88. Malate decarboxylating oxidoreductase (decarboxylating) (MALDDH), EC 1.1.1.83
   D-Malate + Nicotinamide adenine dinucleotide -> CO2 + Nicotinamide adenine dinucleotide - reduced + Pyruvate  (cytosol)
   Genes: k141_65_50
   Rhea 18365, 18366; KEGG R00215; MetaNetX MNXR101339

89. 3-Methylbutanoyl-CoA:(acceptor) 2,3-oxidoreductase (MBCOAi), EC 1.3.8.4, 1.3.8.7, 1.3.99.10
   Flavin adenine dinucleotide oxidized + Isovaleryl-CoA <-> 3-Methylbut-2-enoyl-CoA + Flavin adenine dinucleotide reduced  (cytosol)
   Rhea 12276, 12277; KEGG R04095; MetaNetX MNXR95318

90. 2-methylcitrate dehydratase (MCITD), EC 4.2.1.79
   2-Methylcitrate -> Cis-2-Methylaconitate + H2O  (cytosol)
   Rhea 17725, 17726; KEGG R04424; MetaNetX MNXR101413

91. 2-methylisocitrate dehydratase (MICITDr), EC 4.2.1.99
   Cis-2-Methylaconitate + H2O <-> Methylisocitrate  (cytosol)
   Genes: k141_11_64
   Rhea 17941, 17942; KEGG R04425; MetaNetX MNXR101580

92. Methylmalonyl-CoA decarboxylase (MMCD), EC 4.1.1.41, 4.1.1.9
   H+ + (S)-Methylmalonyl-CoA -> CO2 + Propanoyl-CoA  (cytosol)
   Genes: k141_25_12
   Rhea 21396, 21397; KEGG R00923; MetaNetX MNXR101656

93. Phosphate acetyltransferase (PTA2), EC 2.3.1.222, 2.3.1.8
   Phosphate + Propanoyl-CoA -> Coenzyme A + Propanoyl phosphate  (cytosol)
   Genes: k141_48_37
   Rhea 28046, 28047; KEGG R00921; MetaNetX MNXR102416

94. 2-Oxobutanoate formate lyase (OBTFL), EC 2.3.1.54
   2-Oxobutanoate + Coenzyme A -> Formate + Propanoyl-CoA  (cytosol)
   Genes: k141_47_14 or (k141_47_14 and k141_47_15)
   Rhea 28054, 28055; KEGG R06987; MetaNetX MNXR102135

95. Phosphoglycolate phosphatase (PGLYCP), EC 3.1.3.18
   2-Phosphoglycolate + H2O -> Glycolate + Phosphate  (cytosol)
   Genes: k141_52_14 or k141_58_28
   Rhea 14369, 14370; KEGG R01334; MetaNetX MNXR102543

96. Phosphomannomutase (PMANM), EC 5.4.2.8
   D-Mannose 1-phosphate <-> D-Mannose 6-phosphate  (cytosol)
   Genes: k141_15_54 or k141_47_105 or k141_65_16
   Rhea 11140, 11141; KEGG R01818; MetaNetX MNXR101729

97. Mannose 6-phosphate phosphatase (MN6PP)
   H2O + D-Mannose 6-phosphate -> D-Mannose + Phosphate  (cytosol)
   Genes: k141_67_47
   Rhea 28554, 28555; MetaNetX MNXR101671

98. Hexokinase (D-mannose:ATP) (HEX4), EC 2.7.1.1, 2.7.1.7
   ATP + D-Mannose -> ADP + H+ + D-Mannose 6-phosphate  (cytosol)
   Genes: k141_42_60 or k141_46_59
   Rhea 11028, 11029; KEGG R01326; MetaNetX MNXR95795

99. Propane-1,2-diol:NADP+ 1-oxidoreductase (PPDOy), EC 1.1.1
   H+ + D-Lactaldehyde + Nicotinamide adenine dinucleotide phosphate - reduced -> (R)-Propane-1,2-diol + Nicotinamide adenine dinucleotide phosphate  (cytosol)
   Genes: k141_33_2 or k141_42_1
   MetaNetX MNXR103108

100. Ribulose-5-Phosphate Phosphatase (RU5PP)
   H2O + D-Ribulose 5-phosphate -> Phosphate + D-Ribulose  (cytosol)
   Genes: k141_67_47

101. Sucrose hydrolyzing enzyme (SUCR), EC 2.4.1.10, 2.4.1.4, 2.4.1.9, 3.2.1.10, 3.2.1.20, 3.2.1.26, 3.2.1.48
   H2O + Sucrose -> D-Fructose + D-Glucose  (cytosol)
   Genes: k141_14_21 or k141_16_71 or k141_62_27
   KEGG R00801, R06087; MetaNetX MNXR104638

102. Trehalose-6-phosphate hydrolase (TRE6PH), EC 3.2.1.122, 3.2.1.93
   H2O + Alpha,alpha'-Trehalose 6-phosphate -> D-Glucose 6-phosphate + D-Glucose  (cytosol)
   Genes: k141_14_21 or k141_62_27
   Rhea 23008, 23009; KEGG R00837, R06113; MetaNetX MNXR104925

103. Uridine hydrolase (URIH), EC 3.2.2.3
   H2O + Uridine -> D-Ribose + Uracil  (cytosol)
   Genes: k141_52_13
   Rhea 15577, 15578; KEGG R01080; MetaNetX MNXR105161

104. Xylose isomerase (XYLI1), EC 5.3.1.5
   D-Xylose <-> D-Xylulose  (cytosol)
   Genes: k141_46_44
   Rhea 22816, 22817; KEGG R01432; MetaNetX MNXR105253

105. Xylulokinase (XYLK), EC 2.7.1.17
   ATP + D-Xylulose -> ADP + H+ + D-Xylulose 5-phosphate  (cytosol)
   Genes: k141_42_2 or k141_46_30 or k141_63_152
   Rhea 10964, 10965; KEGG R01639; MetaNetX MNXR105255

106. Gamma-glutamyl-gamma aminobutyric acid dehydrogenase (GGGABADr), EC 1.2.1.-
   Gamma-glutamyl-gamma-butyraldehyde + H2O + Nicotinamide adenine dinucleotide phosphate <-> Gamma-glutamyl-gamma aminobutyric acid + 2 H+ + Nicotinamide adenine dinucleotide phosphate - reduced  (cytosol)
   Rhea 28410, 28411; KEGG R07418; MetaNetX MNXR100113

107. Gamma-glutamyl-gamma-aminobutyric acid hydrolase (GGGABAH), EC 3.5.1.94
   Gamma-glutamyl-gamma aminobutyric acid + H2O -> 4-Aminobutanoate + L-Glutamate  (cytosol)
   Genes: k141_63_155
   Rhea 19737, 19738; KEGG R07419; MetaNetX MNXR100114

108. Gamma glutamyl putrescine synthase (GGPTRCS), EC 6.3.1.11
   ATP + L-Glutamate + Putrescine -> ADP + Gamma-glutamyl-putrescine + H+ + Phosphate  (cytosol)
   Genes: k141_42_11
   MetaNetX MNXR100132

109. Gamma glutamyl putrescine oxidase (GGPTRCO)
   Gamma-glutamyl-putrescine + H2O + O2 -> Gamma-glutamyl-gamma-butyraldehyde + Hydrogen peroxide + Ammonium  (cytosol)
   MetaNetX MNXR100131

Genes: k141_63_9, k141_52_15, k141_65_22, k141_16_2, k141_7_12, k141_52_13, k141_63_117, k141_42_63, k141_62_26, k141_15_10, k141_33_2, k141_15_105, k141_67_95, k141_67_131, k141_27_58, k141_15_110, k141_58_13, k141_46_29, k141_46_59, k141_63_154, k141_27_33, k141_63_8, k141_63_7, k141_42_1, k141_46_49, k141_63_171, k141_11_29, k141_52_16, k141_52_6, k141_67_47, k141_63_153, k141_16_71, k141_63_80, k141_42_62, k141_65_42, k141_14_7, k141_16_23, k141_63_155, k141_42_11, k141_42_2, k141_63_152, k141_70_29, k141_58_28, k141_16_24, k141_42_60, k141_42_58, k141_46_57, k141_52_12, k141_15_113, k141_42_17, k141_42_22, k141_18_5, k141_48_31, k141_67_175, k141_65_50, k141_32_23, k141_54_15, k141_11_64, k141_14_21, k141_47_60, k141_4_2, k141_25_12, k141_14_19, k141_58_11, k141_47_14, k141_47_15, k141_52_14, k141_15_54, k141_65_16, k141_47_105, k141_48_36, k141_48_37, k141_38_8, k141_62_27, k141_15_14, k141_15_41, k141_51_10, k141_63_190, k141_65_43, k141_46_44, k141_46_30